One subsystem of AU2 (SystemsBioinformatics/pub-data), a genome-scale metabolic model of Lactiplantibacillus plantarum WCFS1: 3 reactions and 1 gene.

1. Leucine transaminase, EC 2.6.1.42, 2.6.1.6, 2.6.1.67
   L-Leucine + 2-Oxoglutarate <=> 4-Methyl-2-oxopentanoate + L-Glutamate  (cytosol)
   Genes: lp_2390

2. Valine transaminase, EC 2.6.1.42, 2.6.1.6
   2-Oxoglutarate + L-Valine <=> L-Glutamate + 3-Methyl-2-oxobutanoate  (cytosol)
   Genes: lp_2390

3. Isoleucine transaminase, EC 2.6.1.42
   2-Oxoglutarate + L-Isoleucine <=> (S)-3-Methyl-2-oxopentanoate + L-Glutamate  (cytosol)
   Genes: lp_2390

Subsystem: map00966